592978.41 (emmamglass/ProbioticsAndWomensHealth): Cyanoamino acid metabolism
Organism: Mediterraneibacter faecis
3 reactions and 7 genes.
The model file names no subsystems; reactions are grouped by the subsystem or pathway that their identifiers have in BiGG, VMH, KEGG or MetaCyc, so a group may be only a fragment of its pathway.
Identifiers like now:GBF35_11770 are KEGG genes, often of other species, which seem to stand in for this genome's matching genes.

reaction | equation | compartment | EC | gene rule | PMID
rxn15343_c: (R)-Prunasin beta-D-glucohydrolase | H2O + (R)-Prunasin ⇌ Mandelonitrile + ALPHA-D-GLUCOSE | cytosol | 3.2.1.118 | now:GBF35_11770 or bpro:PMF13cell1_05049 or rix:RO1_03390 or rto:RTO_24470 or tle:Tlet_1036 or anr:Ana3638_22670 | -
rxn15387_c: amygdalin beta-glucosidase | (R)-Prunasin + ALPHA-D-GLUCOSE ⇌ (R)-Amygdalin + H2O | cytosol | 3.2.1.117 | now:GBF35_11770 or bpro:PMF13cell1_05049 or rix:RO1_03390 or rto:RTO_24470 or tle:Tlet_1036 or anr:Ana3638_22670 | -
rxn02791_c: (5-Glutamyl)-peptide:amino-acid 5-glutamyltransferase | L-3-Cyanoalanine + L-Glutamate ⇌ gamma-Glutamyl-beta-cyanoalanine + H2O | cytosol | 2.3.2.2 | hpaz:K756_11830 | -